AGORA2 Escherichia coli MP021017 3: Toluene degradation
Organism: Escherichia coli MP021017 3
4 reactions and 4 genes.

reaction | equation | compartment | EC | gene rule | PMID
3HACOAOR: (3S)-3-Hydroxyacyl-CoA:NAD+ oxidoreductase | (Hydroxymethylphenyl)succinyl-CoA + NAD+ <=> Benzoylsuccinyl-CoA + H+ + NADH | cytosol | - | ECMP0210173_RS22865 or ECMP0210173_RS14025 | -
3MBALDOR: 3-Methylbenzaldehyde: NADP+ Oxidoreductase | 3-Methylbenzaldehyde + H2O + NADP+ <=> 2 H+ + m-toluate + NADPH | cytosol | - | WP_001428116.1 | -
BZALDOR: benzaldehyde:NADP+ oxidoreductase | Benzaldehyde + H2O + NADP+ <=> benzoate + 2 H+ + NADPH | cytosol | - | WP_001428116.1 | -
CMMBMM: 4-Carboxymethyl-4-methylbut-2-en-1,4-olide methylmutase | 4-Methylmuconolactone <=> 3-Methylmuconolactone | cytosol | - | WP_001295318.1 | -

Genes: ECMP0210173_RS22865, ECMP0210173_RS14025, WP_001428116.1, WP_001295318.1